Organism: Homo sapiens
Category: Metabolite Pathway / Metabolic

Description
A triglyceride (TG, triacylglycerol, TAG, or triacylglyceride) is an ester derived from glycerol and three fatty acids. Triglycerides are the main constituents of body fat in humans and other animals, as well as vegetable fat. They are also present in the blood to enable the bidirectional transference of adipose fat and blood glucose from the liver, and are a major component of human skin oils. (Wikipedia) De novo biosynthesis of triglycerides is also known as the phosphatidic acid pathway, and it is mainly associated with the liver and adipose tissue. All membrane-localized enzymes are coloured dark green in the image. First, dihydroxyacetone phosphate (or glycerone phosphate) from glycolysis is used by the cytosolic enzyme glycerol-3-phosphate dehydrogenase [NAD(+)] to synthesize sn-glycerol 3-phosphate. Second, the mitochondrial outer membrane enzyme glycerol-3-phosphate acyltransferase esterifies an acyl-group to the sn-1 position of sn-glycerol 3-phosphate to form 1-acyl-sn-glycerol 3-phosphate (lysophosphatidic acid or LPA). The next three steps are localized to the endoplasmic reticulum membrane. The enzyme 1-acyl-sn-glycerol-3-phosphate acyltransferase converts LPA into phosphatidic acid (1,2-diacyl-sn-glycerol 3-phosphate) by esterifying an acyl-group to the sn-2 position of the glycerol backbone. Next, magnesium-dependent phosphatidate phosphatase catalyzes the conversion of phosphatidic acid into diacylglycerol. Last, the enzyme diacylglycerol O-acyltransferase synthesizes triacylglycerol from diacylglycerol and a fatty acyl-CoA.

Reactions and transport
1. NADH + Dihydroxyacetone phosphate + Hydrogen Ion => NAD + Glycerol 3-phosphate; catalyst: Glycerol-3-phosphate dehydrogenase [NAD(+)], cytoplasmic (GPD1)
2. Linoleoyl-CoA + Glycerol 3-phosphate => Coenzyme A + LPA(18:2(9Z,12Z)/0:0); catalyst: Glycerol-3-phosphate acyltransferase 1, mitochondrial (GPAM)
3. Oleoyl-CoA + LPA(18:2(9Z,12Z)/0:0) => Coenzyme A + PA(18:2(9Z,12Z)/18:1(9Z)); catalyst: 1-acyl-sn-glycerol-3-phosphate acyltransferase alpha (AGPAT1)
4. Water + PA(18:2(9Z,12Z)/18:1(9Z)) => DG(18:2(9Z,12Z)/18:1(9Z)/0:0) + Phosphate; catalyst: Phosphatidate phosphatase LPIN1 (LPIN1)
5. DG(18:2(9Z,12Z)/18:1(9Z)/0:0) + Adrenoyl-CoA => Coenzyme A + TG(18:2(9Z,12Z)/18:1(9Z)/22:4(7Z,10Z,13Z,16Z))[iso6]; catalyst: Diacylglycerol O-acyltransferase 1 (DGAT1)

Linked pathways
Glycolysis via Dihydroxyacetone phosphate

Proteins
1-acyl-sn-glycerol-3-phosphate acyltransferase alpha (AGPAT1, Q99943); Diacylglycerol O-acyltransferase 1 (DGAT1, O75907); Glycerol-3-phosphate acyltransferase 1, mitochondrial (GPAM, Q9HCL2); Glycerol-3-phosphate dehydrogenase [NAD(+)], cytoplasmic (GPD1, P21695); Phosphatidate phosphatase LPIN1 (LPIN1, Q14693)

Metabolites
Adrenoyl-CoA; Coenzyme A; DG(18:2(9Z,12Z)/18:1(9Z)/0:0); Dihydroxyacetone phosphate; Glycerol 3-phosphate; Hydrogen Ion; LPA(18:2(9Z,12Z)/0:0); Linoleoyl-CoA; NAD; NADH; Oleoyl-CoA; PA(18:2(9Z,12Z)/18:1(9Z)); Phosphate; TG(18:2(9Z,12Z)/18:1(9Z)/22:4(7Z,10Z,13Z,16Z))[iso6]; Water

References
PMID 18238778, PMID 21873652, PMID 16214399, PMID 8944226, PMID 24549054, PMID 7772607, PMID 14702039, PMID 17974005

Pathway: De Novo Triacylglycerol Biosynthesis TG(18:2(9Z,12Z)/18:1(9Z)/22:4(7Z,10Z,13Z,16Z)) (SMP0016099, PW016974)